One subsystem of 1655.52 (emmamglass/Bacterial_Pathogens_GENRE_Database), a genome-scale metabolic model of Actinomyces naeslundii: 8 reactions and 5 genes.
The model file names no subsystems; reactions are grouped by the subsystem or pathway that their identifiers have in BiGG, VMH, KEGG or MetaCyc, so a group may be only a fragment of its pathway.
Gene identifiers with a prefix, such as src:M271_44285, appear to be sequence matches in KEGG and can belong to other species.

1. limonene,NADPH:oxygen oxidoreductase, EC 1.14.13.107
   (+)-Limonene + NADPH + O2 + H+ → Limonene oxide + H2O + NADP  (cytosol)
   Genes: src:M271_44285 or thaa:CFI11_01855 or rli:RLO149_c005640

2. (S)-limonene,NADH:oxygen oxidoreductase, EC 1.14.13.107
   Limonene + NADH + O2 + H+ → (4S)-Limonene-1,2-epoxide + H2O + NAD  (cytosol)
   Genes: src:M271_44285 or thaa:CFI11_01855 or rli:RLO149_c005640

3. Limonene 1,2-Monooxygenase, EC 1.14.13.107
   NADH + O2 + H+ + (+)-Limonene → H2O + NAD + Limonene oxide  (cytosol)
   Genes: src:M271_44285 or thaa:CFI11_01855 or rli:RLO149_c005640

4. (S)-limonene,NADPH:oxygen oxidoreductase, EC 1.14.13.107
   NADPH + O2 + H+ + Limonene → H2O + NADP + (4S)-Limonene-1,2-epoxide  (cytosol)
   Genes: src:M271_44285 or thaa:CFI11_01855 or rli:RLO149_c005640

5. 4-isopropenyl-7-methyloxepan-2-one lactonohydrolase, EC 3.1.1.83
   (4S,7R)-4-Isopropenyl-7-methyl-2-oxo-oxepanone + H2O → (3S)-6-Hydroxy-3-isopropenyl-heptanoate + H+  (cytosol)
   Genes: lmoi:VV02_16325 or fsu:Fisuc_0025

6. Monoterpene Epsilon-Lactone Hydrolase, EC 3.1.1.83
   (3S,6S)-6-Isopropenyl-3-methyl-2-oxo-oxepanone → (5S)-6-Hydroxy-5-isopropenyl-2-methylhexanoate  (cytosol)
   Genes: lmoi:VV02_16325 or fsu:Fisuc_0025

7. Monoterpene Epsilon-Lactone Hydrolase, EC 3.1.1.83
   (4R,7R)-4-Isopropenyl-7-methyl-2-oxo-oxepanone → (3R)-6-Hydroxy-3-isopropenyl-heptanoate  (cytosol)
   Genes: lmoi:VV02_16325 or fsu:Fisuc_0025

8. Isopropenylmethyloxepan-2-One Lactonohydrolase, EC 3.1.1.83
   (3S,6R)-6-Isopropenyl-3-methyl-2-oxo-oxepanone → (5R)-6-Hydroxy-5-isopropenyl-2-methylhexanoate  (cytosol)
   Genes: lmoi:VV02_16325 or fsu:Fisuc_0025

Subsystem: Limonene and pinene degradation